Phosphatidylethanolamine Biosynthesis PE(20:5(5Z,8Z,11Z,14Z,17Z)/20:4(5Z,8Z,11Z,14Z)) (PW152392)

Organism: Bos taurus
Category: Metabolic
Propagated by homology from PW016495

Reactions among these elements:
1. Ethanolamine + Adenosine triphosphate => O-Phosphoethanolamine + Adenosine diphosphate + Hydrogen Ion; catalysed by Choline/ethanolamine kinase
2. Cytidine triphosphate + O-Phosphoethanolamine => Pyrophosphate + CDP-ethanolamine; catalysed by Ethanolamine-phosphate cytidylyltransferase (PCYT2)
3. CDP-ethanolamine + DG(20:5(5Z,8Z,11Z,14Z,17Z)/20:4(5Z,8Z,11Z,14Z)/0:0) => Cytidine monophosphate + PE(20:5(5Z,8Z,11Z,14Z,17Z)/20:4(5Z,8Z,11Z,14Z)); catalysed by Choline/ethanolaminephosphotransferase
4. PC(20:5(5Z,8Z,11Z,14Z,17Z)/20:4(5Z,8Z,11Z,14Z)) + L-Serine => Choline + PS(20:5(5Z,8Z,11Z,14Z,17Z)/20:4(5Z,8Z,11Z,14Z)); catalysed by Phosphatidylserine synthase
5. PS(20:5(5Z,8Z,11Z,14Z,17Z)/20:4(5Z,8Z,11Z,14Z)) => PE(20:5(5Z,8Z,11Z,14Z,17Z)/20:4(5Z,8Z,11Z,14Z)) + Carbon dioxide; catalysed by Phosphatidylserine decarboxylase

Proteins:
Ethanolamine-phosphate cytidylyltransferase (PCYT2, Q5EA75)

Metabolites:
Adenosine diphosphate; Adenosine triphosphate; Carbon dioxide; CDP-ethanolamine; Choline; Cytidine monophosphate; Cytidine triphosphate; DG(20:5(5Z,8Z,11Z,14Z,17Z)/20:4(5Z,8Z,11Z,14Z)/0:0); Ethanolamine; Hydrogen Ion; L-Serine; O-Phosphoethanolamine; PC(20:5(5Z,8Z,11Z,14Z,17Z)/20:4(5Z,8Z,11Z,14Z)); PE(20:5(5Z,8Z,11Z,14Z,17Z)/20:4(5Z,8Z,11Z,14Z)); Phosphatidylcholine; PS(20:5(5Z,8Z,11Z,14Z,17Z)/20:4(5Z,8Z,11Z,14Z)); Pyrophosphate

Summary:
Phosphatidylethanolamines (PE) are a class of phospholipids that incorporate a phosphoric acid headgroup into a diacylglycerol backbone. They are the second most abundant phospholipid in eukaryotic cell membranes, and contrary to phosphatidylcholine, it is concentrated with phosphatidylserine in the cell membrane's inner leaflet. In Homo sapiens, there exist two phosphatidylethanolamine biosynthesis pathways. In the visualization, all enzymes that are dark green in colour are membrane-localized. The first pathway synthesizes phosphatidylethanolamine from ethanolamine via the Kennedy pathway. First, the cytosol-localized enzyme choline/ethanolamine kinase catalyzes the conversion of choline into phosphocholine. Second, choline-phosphate cytidylyltransferase, localized to the endoplasmic reticulum membrane, catalyzes the conversion of phosphocholine to CDP-choline. Last, choline/ethanolaminephosphotransferase catalyzes phosphatidylcholine biosynthesis from CDP-choline. It requires either magnesium or manganese ions as cofactors. Phosphatidylethanolamine is also synthesized from phosphatidylserine at the mitochondrial inner membrane by phosphatidylserine decarboxylase. Phosphatidylserine, itself, is synthesized using a base-exchange reaction with phosphatidylcholine. This reaction is catalyzed by phosphatidylserine synthase which is located in the endoplasmic reticulum membrane.